One subsystem of Gut microbiome atlas model msp_0668, a genome-scale metabolic model of Coprococcus sp. CAG:782 (metagenomic species pangenome msp_0668): 4 reactions.
The model file names no subsystems; reactions are grouped by the subsystem or pathway that their identifiers have in BiGG, VMH, KEGG or MetaCyc, so a group may be only a fragment of its pathway.

- H+ + H2CO3 ⇌ H2O + CO2 in the cytosol. Carbonic acid hydro-lyase (EC 4.2.1.1), no gene assigned.
- NADH + 2 H+ + Hydroxylamine → H2O + NAD + NH3 in the cytosol. Ammonia:(acceptor) oxidoreductase (EC 1.7.1.10, 1.7.99.1), no gene assigned.
- 2 H2O + R-CN ⇌ NH3 + Carboxylic acid in the cytosol. Nitrile aminohydrolase (EC 3.5.5.1, 3.5.5.2, 3.5.5.5, 3.5.5.7), no gene assigned.
- ADP + Carbamoylphosphate → ATP + H+ + Carbamate in the cytosol. ATP:carbamate phosphotransferase (EC 2.7.2.2), no gene assigned.

Subsystem: Nitrogen metabolism